A KEGG organism pathway
Organism: Mesotoga infera (Prokaryotes > Bacteria > Thermotogota > Mesotoga)
Derived from the reference map by orthology, which does not show that the pathway is active here.

## Reaction sequence 1
1. D-Fructose 6-phosphate + D-Glyceraldehyde 3-phosphate <=> D-Erythrose 4-phosphate + D-Xylulose 5-phosphate (R01067, EC 2.2.1.1). Catalysed by transketolase: MESINF_2684.
2. D-Erythrose 4-phosphate + D-Fructose 6-phosphate <=> Sedoheptulose 7-phosphate + D-Glyceraldehyde 3-phosphate. Sedoheptulose 7-phosphate + D-Glyceraldehyde 3-phosphate <=> D-Erythrose 4-phosphate + D-Fructose 6-phosphate (R08575, EC 2.2.1.2). Catalysed by transaldolase: tal (MESINF_0322).
3. Sedoheptulose 7-phosphate + D-Glyceraldehyde 3-phosphate <=> D-Ribose 5-phosphate + D-Xylulose 5-phosphate (R01641, EC 2.2.1.1). Catalysed by transketolase: MESINF_2684.
4. D-Xylulose 5-phosphate <=> D-Ribulose 5-phosphate. D-Ribulose 5-phosphate <=> D-Xylulose 5-phosphate (R01529, EC 5.1.3.1). Catalysed by ribulose-phosphate 3-epimerase: rpe (MESINF_0390).
5. D-Ribulose 5-phosphate <=> D-Ribose 5-phosphate. D-Ribose 5-phosphate <=> D-Ribulose 5-phosphate (R01056, EC 5.3.1.6). Catalysed by ribose 5-phosphate isomerase B: rpiB (MESINF_2100).

## Reaction sequence 2
1. Acetyl-CoA <=> Acetyl phosphate. Acetyl-CoA + Orthophosphate <=> CoA + Acetyl phosphate (R00230, EC 2.3.1.8). Catalysed by phosphate acetyltransferase: pta (MESINF_0194); putative phosphotransacetylase: pduL (MESINF_0247).
2. Acetyl phosphate <=> Acetate. ATP + Acetate <=> ADP + Acetyl phosphate (R00315, EC 2.7.2.1). Catalysed by acetate kinase: ackA (MESINF_2206).

## Reaction sequence 3 (genes listed for only part of it)
1. CO2 + D-Ribulose 1,5-bisphosphate <=> 3-Phospho-D-glycerate. Reaction R00024. No gene is listed for this step.
2. 3-Phospho-D-glycerate <=> 3-Phospho-D-glyceroyl phosphate. ATP + 3-Phospho-D-glycerate <=> ADP + 3-Phospho-D-glyceroyl phosphate (R01512, EC 2.7.2.3). Catalysed by phosphoglycerate kinase: MESINF_2549.
3. 3-Phospho-D-glyceroyl phosphate <=> D-Glyceraldehyde 3-phosphate. D-Glyceraldehyde 3-phosphate + Orthophosphate + NAD+ <=> 3-Phospho-D-glyceroyl phosphate + NADH + H+ (R01061, EC 1.2.1.12). Catalysed by glyceraldehyde 3-phosphate dehydrogenase (phosphorylating): gapA (MESINF_2550).
4. D-Glyceraldehyde 3-phosphate <=> Glycerone phosphate (R01015, EC 5.3.1.1). Catalysed by triosephosphate isomerase (TIM): MESINF_2548.
5. D-Glyceraldehyde 3-phosphate + Glycerone phosphate <=> D-Fructose 1,6-bisphosphate. D-Fructose 1,6-bisphosphate <=> Glycerone phosphate + D-Glyceraldehyde 3-phosphate (R01068, EC 4.1.2.13). Catalysed by fructose-bisphosphate aldolase, class II: kbaY (MESINF_0856), fba (MESINF_2207); fructose-bisphosphate aldolase, class I: MESINF_0499; fructose-bisphosphate aldolase / 2-amino-3,7-dideoxy-D-threo-hept-6-ulosonate synthase: MESINF_1405.
6. D-Fructose 1,6-bisphosphate <=> D-Fructose 6-phosphate. D-Fructose 1,6-bisphosphate + H2O <=> D-Fructose 6-phosphate + Orthophosphate (R00762, EC 3.1.3.11). Catalysed by fructose-1,6-bisphosphatase II: glpX (MESINF_2526).
7. D-Fructose 6-phosphate + D-Glyceraldehyde 3-phosphate <=> D-Erythrose 4-phosphate + D-Xylulose 5-phosphate. Reaction R01067 (MESINF_2684), as in step 1 of reaction sequence 1.
8. D-Erythrose 4-phosphate + Glycerone phosphate <=> Sedoheptulose 1,7-bisphosphate. Sedoheptulose 1,7-bisphosphate <=> Glycerone phosphate + D-Erythrose 4-phosphate (R01829, EC 4.1.2.13). Catalysed by fructose-bisphosphate aldolase, class II: kbaY, fba; fructose-bisphosphate aldolase, class I: MESINF_0499.
9. From the product of step 7: D-Erythrose 4-phosphate + D-Fructose 6-phosphate <=> Sedoheptulose 7-phosphate + D-Glyceraldehyde 3-phosphate. Reaction R08575 (tal), as in step 2 of reaction sequence 1.
10. From the product of step 8: Sedoheptulose 1,7-bisphosphate <=> Sedoheptulose 7-phosphate. Reaction R01845. No gene is listed for this step.
11. Sedoheptulose 7-phosphate + D-Glyceraldehyde 3-phosphate <=> D-Ribose 5-phosphate + D-Xylulose 5-phosphate. Reaction R01641 (MESINF_2684), as in step 3 of reaction sequence 1.
12. D-Ribose 5-phosphate <=> D-Ribulose 5-phosphate. Reaction R01056 (rpiB), as in step 5 of reaction sequence 1.
13. From the product of step 11: D-Xylulose 5-phosphate <=> D-Ribulose 5-phosphate. Reaction R01529 (rpe), as in step 4 of reaction sequence 1.
14. D-Ribulose 5-phosphate <=> D-Ribulose 1,5-bisphosphate. Reaction R01523. No gene is listed for this step.

## Reaction sequence 4 (genes listed for only part of it)
1. beta-D-Glucose 6-phosphate <=> D-Glucono-1,5-lactone 6-phosphate. Reaction R02736 or R10907. No gene is listed for this step.
2. D-Glucono-1,5-lactone 6-phosphate <=> 6-Phospho-D-gluconate. Reaction R02035. No gene is listed for this step.
3. 6-Phospho-D-gluconate <=> D-Ribulose 5-phosphate. Reaction R01528 or R10221. No gene is listed for this step.
4. D-Ribulose 5-phosphate <=> D-Xylulose 5-phosphate. Reaction R01529 (rpe), as in step 4 of reaction sequence 1.
5. From the product of step 3: D-Ribulose 5-phosphate <=> D-Ribose 5-phosphate. Reaction R01056 (rpiB), as in step 5 of reaction sequence 1.
6. D-Ribose 5-phosphate + D-Xylulose 5-phosphate <=> Sedoheptulose 7-phosphate + D-Glyceraldehyde 3-phosphate. Reaction R01641 (MESINF_2684), as in step 3 of reaction sequence 1.
7. Sedoheptulose 7-phosphate + D-Glyceraldehyde 3-phosphate <=> D-Erythrose 4-phosphate + D-Fructose 6-phosphate. Reaction R08575 (tal), as in step 2 of reaction sequence 1.
8. D-Erythrose 4-phosphate + D-Xylulose 5-phosphate <=> D-Fructose 6-phosphate + D-Glyceraldehyde 3-phosphate. Reaction R01067 (MESINF_2684), as in step 1 of reaction sequence 1.
9. D-Fructose 6-phosphate <=> alpha-D-Glucose 6-phosphate. alpha-D-Glucose 6-phosphate <=> D-Fructose 6-phosphate (R13199, EC 5.3.1.9). Catalysed by glucose-6-phosphate isomerase: pgi (MESINF_2165).
10. alpha-D-Glucose 6-phosphate <=> beta-D-Glucose 6-phosphate (R02739, EC 5.3.1.9). Catalysed by glucose-6-phosphate isomerase: pgi.

## Reaction sequence 5 (genes listed for only part of it)
1. D-Gluconic acid <=> 2-Dehydro-3-deoxy-D-gluconate. Reaction R01538. No gene is listed for this step.
2. 2-Dehydro-3-deoxy-D-gluconate <=> 2-Dehydro-3-deoxy-6-phospho-D-gluconate. ATP + 2-Dehydro-3-deoxy-D-gluconate <=> ADP + 2-Dehydro-3-deoxy-6-phospho-D-gluconate (R01541, EC 2.7.1.45). Catalysed by 2-dehydro-3-deoxygluconokinase: MESINF_0087.
3. 2-Dehydro-3-deoxy-6-phospho-D-gluconate <=> D-Glyceraldehyde 3-phosphate + Pyruvate (R05605, EC 4.1.2.14). Catalysed by 2-dehydro-3-deoxyphosphogluconate aldolase / (4S)-4-hydroxy-2-oxoglutarate aldolase: MESINF_1353, MESINF_2481.
4. D-Glyceraldehyde 3-phosphate <=> 3-Phospho-D-glyceroyl phosphate. Reaction R01061 (gapA), as in step 3 of reaction sequence 3.
5. 3-Phospho-D-glyceroyl phosphate <=> 3-Phospho-D-glycerate. Reaction R01512 (MESINF_2549), as in step 2 of reaction sequence 3.

## Further reactions
  (S)-Methylmalonyl-CoA <=> (R)-Methylmalonyl-CoA. (R)-Methylmalonyl-CoA <=> (S)-Methylmalonyl-CoA (R02765, EC 5.1.99.1). Catalysed by methylmalonyl-CoA/ethylmalonyl-CoA epimerase: MESINF_1971.
  Acetoacetyl-CoA <=> Acetyl-CoA. 2 Acetyl-CoA <=> CoA + Acetoacetyl-CoA (R00238, EC 2.3.1.9). Catalysed by acetyl-CoA C-acetyltransferase: atoB (MESINF_2507).
  Acetyl-CoA <=> Pyruvate. 2 Reduced ferredoxin + Acetyl-CoA + CO2 + 2 H+ <=> 2 Oxidized ferredoxin + Pyruvate + CoA (R01196, EC 1.2.7.1, 1.2.7.11). Catalysed by 2-oxoglutarate/2-oxoacid ferredoxin oxidoreductase subunit alpha: vorB (MESINF_0191), korA (MESINF_2157), MESINF_2601; 2-oxoglutarate/2-oxoacid ferredoxin oxidoreductase subunit beta: MESINF_0190, korB (MESINF_2340), MESINF_2600; pyruvate-ferredoxin/flavodoxin oxidoreductase: nifJ (MESINF_0935).
  Acetyl-CoA <=> Pyruvate. Pyruvate + CoA + Oxidized flavodoxin <=> Acetyl-CoA + CO2 + Reduced flavodoxin (R10866, EC 1.2.8.1). Catalysed by pyruvate-ferredoxin/flavodoxin oxidoreductase: nifJ.
  Pyruvate <=> Phosphoenolpyruvate. ATP + Pyruvate + Orthophosphate <=> AMP + Phosphoenolpyruvate + Diphosphate (R00206, EC 2.7.9.1). Catalysed by pyruvate, orthophosphate dikinase: ppdK (MESINF_2160).
  Succinyl-CoA <=> 2-Oxoglutarate. 2 Reduced ferredoxin + Succinyl-CoA + CO2 + 2 H+ <=> 2 Oxidized ferredoxin + 2-Oxoglutarate + CoA (R01197, EC 1.2.7.11, 1.2.7.3). Catalysed by 2-oxoglutarate/2-oxoacid ferredoxin oxidoreductase subunit alpha: vorB, korA, MESINF_2601; 2-oxoglutarate/2-oxoacid ferredoxin oxidoreductase subunit beta: MESINF_0190, korB, MESINF_2600; 2-oxoglutarate ferredoxin oxidoreductase subunit delta: MESINF_2158; 2-oxoglutarate ferredoxin oxidoreductase subunit gamma: MESINF_0189, MESINF_2339.
  (R)-3-Hydroxybutanoyl-CoA <=> Crotonoyl-CoA. (R)-3-Hydroxybutanoyl-CoA <=> Crotonoyl-CoA + H2O (R03027, EC 4.2.1.55). Catalysed by 3-hydroxybutyryl-CoA dehydratase: MESINF_1637.
  (2S)-Ethylmalonyl-CoA <=> (2R)-Ethylmalonyl-CoA (R09979, EC 5.1.99.1). Catalysed by methylmalonyl-CoA/ethylmalonyl-CoA epimerase: MESINF_1971.
  2-Oxoglutarate <=> L-Glutamate. L-Glutamate + NADP+ + H2O <=> 2-Oxoglutarate + Ammonia + NADPH + H+ (R00248, EC 1.4.1.13, 1.4.1.3). Catalysed by glutamate dehydrogenase (NAD(P)+): gdhA (MESINF_1943); glutamate synthase (NADPH) small chain: sudA (MESINF_0531), MESINF_0842.
  Glycine <=> L-Serine. 5,10-Methylenetetrahydrofolate + Glycine + H2O <=> Tetrahydrofolate + L-Serine (R00945, EC 2.1.2.1). Catalysed by glycine hydroxymethyltransferase: glyA (MESINF_1823).
  Hydroxypyruvate <=> D-Glycerate. D-Glycerate + NAD+ <=> Hydroxypyruvate + NADH + H+ (R01388, EC 1.1.1.26). Catalysed by glyoxylate reductase: gyaR (MESINF_0715).
  D-Glycerate <=> 2-Phospho-D-glycerate. D-Glycerate + ATP <=> 2-Phospho-D-glycerate + ADP (R08572, EC 2.7.1.165). Catalysed by glycerate 2-kinase: gck (MESINF_0202).
  2-Phospho-D-glycerate <=> Phosphoenolpyruvate. 2-Phospho-D-glycerate <=> Phosphoenolpyruvate + H2O (R00658, EC 4.2.1.11). Catalysed by enolase 1/2/3: eno (MESINF_1903).
  Formate + Tetrahydrofolate <=> 10-Formyltetrahydrofolate. Tetrahydrofolate + Formate + ATP <=> ADP + Orthophosphate + 10-Formyltetrahydrofolate (R00943, EC 6.3.4.3). Catalysed by formate--tetrahydrofolate ligase: fhs (MESINF_0175).
  10-Formyltetrahydrofolate <=> 5,10-Methenyltetrahydrofolate. 5,10-Methenyltetrahydrofolate + H2O <=> 10-Formyltetrahydrofolate + H+ (R01655, EC 3.5.4.9). Catalysed by methylenetetrahydrofolate dehydrogenase (NADP+) / methenyltetrahydrofolate cyclohydrolase: folD (MESINF_0176).
  5,10-Methenyltetrahydrofolate <=> 5,10-Methylenetetrahydrofolate. 5,10-Methylenetetrahydrofolate + NADP+ <=> 5,10-Methenyltetrahydrofolate + NADPH (R01220, EC 1.5.1.5). Catalysed by methylenetetrahydrofolate dehydrogenase (NADP+) / methenyltetrahydrofolate cyclohydrolase: folD.
  (2R)-O-Phospho-3-sulfolactate <=> (2R)-3-Sulfolactate. (2R)-O-Phospho-3-sulfolactate + H2O <=> (2R)-3-Sulfolactate + Orthophosphate (R05789, EC 3.1.3.71). Catalysed by 2-phosphosulfolactate phosphatase: comB (MESINF_0379).
  (2R)-3-Sulfolactate <=> 3-Sulfopyruvate. (2R)-3-Sulfolactate + NAD+ <=> 3-Sulfopyruvate + NADH + H+ (R07136, EC 1.1.1.337). Catalysed by L-2-hydroxycarboxylate dehydrogenase (NAD+): mdh (MESINF_0035), mdh (MESINF_1540).
  D-Glyceraldehyde <=> D-Glycerate. D-Glyceraldehyde + H2O + Oxidized ferredoxin <=> D-Glycerate + H+ + Reduced ferredoxin (R08571, EC 1.2.7.5). Catalysed by aldehyde:ferredoxin oxidoreductase: MESINF_1101, MESINF_2514.
  L-Aspartate <=> 4-Phospho-L-aspartate. ATP + L-Aspartate <=> ADP + 4-Phospho-L-aspartate (R00480, EC 2.7.2.4). Catalysed by aspartate kinase: ask (MESINF_0044).
  4-Phospho-L-aspartate <=> L-Aspartate 4-semialdehyde. L-Aspartate 4-semialdehyde + Orthophosphate + NADP+ <=> 4-Phospho-L-aspartate + NADPH + H+ (R02291, EC 1.2.1.11). Catalysed by aspartate-semialdehyde dehydrogenase: asd (MESINF_0039).
  L-Ribulose 5-phosphate <=> D-Xylulose 5-phosphate (R05850, EC 5.1.3.4). Catalysed by L-ribulose-5-phosphate 4-epimerase: ulaF (MESINF_1468).
  D-Fructose 6-phosphate <=> D-Fructose 1,6-bisphosphate. ATP + D-Fructose 6-phosphate <=> ADP + D-Fructose 1,6-bisphosphate (R00756, EC 2.7.1.11). Catalysed by 6-phosphofructokinase 1: pfkA (MESINF_1997); 6-phosphofructokinase 2: MESINF_0601; ATP-dependent phosphofructokinase / diphosphate-dependent phosphofructokinase: MESINF_2195, pfp (MESINF_2741).
  Oxaloacetate <=> Phosphoenolpyruvate. ATP + Oxaloacetate <=> ADP + Phosphoenolpyruvate + CO2 (R00341, EC 4.1.1.49). Catalysed by phosphoenolpyruvate carboxykinase (ATP): MESINF_0761.
  Glycolate <=> Glyoxylate. Glycolate + NAD+ <=> Glyoxylate + NADH + H+ (R00717, EC 1.1.1.26). Catalysed by glyoxylate reductase: gyaR.
  Pyruvate <=> Phosphoenolpyruvate. ATP + Pyruvate <=> ADP + Phosphoenolpyruvate (R00200, EC 2.7.1.40). Catalysed by pyruvate kinase: MESINF_1604, pyk (MESINF_1996).
  Pyruvate <=> Acetyl-CoA. Pyruvate + CoA + NAD+ <=> Acetyl-CoA + CO2 + NADH + H+ (R00209, EC 1.2.1.104). Catalysed by dihydrolipoyl dehydrogenase: MESINF_2674.
  L-Glutamate <=> L-Glutamine. 2 L-Glutamate + NADP+ <=> L-Glutamine + 2-Oxoglutarate + NADPH + H+ (R00114, EC 1.4.1.13). Catalysed by glutamate synthase (NADPH) small chain: sudA, MESINF_0842.
  L-Glutamate <=> 2-Oxoglutarate. L-Glutamate + NAD+ + H2O <=> 2-Oxoglutarate + Ammonia + NADH + H+ (R00243, EC 1.4.1.3). Catalysed by glutamate dehydrogenase (NAD(P)+): gdhA.
  2-Oxoglutarate <=> Succinyl-CoA. 2-Oxoglutarate + CoA + NAD+ <=> Succinyl-CoA + CO2 + NADH + H+ (R08549, EC 1.2.1.105). Catalysed by dihydrolipoyl dehydrogenase: MESINF_2674.
  L-Glutamate <=> L-Glutamyl-tRNA(Glu). tRNA(Glu) + L-Glutamate + ATP <=> L-Glutamyl-tRNA(Glu) + Diphosphate + AMP (R05578, EC 6.1.1.17, 6.1.1.24). Catalysed by glutamyl-tRNA synthetase: gltX (MESINF_1745).
  3-Phospho-D-glycerate <=> 3-Phosphonooxypyruvate. 3-Phospho-D-glycerate + NAD+ <=> 3-Phosphonooxypyruvate + NADH + H+ (R01513, EC 1.1.1.95). Catalysed by D-3-phosphoglycerate dehydrogenase / 2-oxoglutarate reductase: MESINF_1104.
  Glycerone phosphate <=> Methylglyoxal. Glycerone phosphate <=> Methylglyoxal + Orthophosphate (R01016, EC 4.2.3.3). Catalysed by methylglyoxal synthase: mgsA (MESINF_1978).
  D-Fructose 6-phosphate <=> D-Fructose 1,6-bisphosphate. Diphosphate + D-Fructose 6-phosphate <=> Orthophosphate + D-Fructose 1,6-bisphosphate (R00764, EC 2.7.1.90). Catalysed by ATP-dependent phosphofructokinase / diphosphate-dependent phosphofructokinase: MESINF_2195, pfp.
  D-Ribose 5-phosphate <=> 5-Phospho-alpha-D-ribose 1-diphosphate. ATP + D-Ribose 5-phosphate <=> AMP + 5-Phospho-alpha-D-ribose 1-diphosphate (R01049, EC 2.7.6.1). Catalysed by ribose-phosphate pyrophosphokinase: prsA (MESINF_0205).
  Glutaconyl-1-CoA <=> Crotonoyl-CoA. Glutaconyl-1-CoA <=> Crotonoyl-CoA + CO2 (R03028, EC 1.3.8.6, 7.2.4.5). Catalysed by carboxybiotin decarboxylase: gcdB (MESINF_1656), gcdB (MESINF_2159); glutaconyl-CoA/methylmalonyl-CoA decarboxylase subunit gamma: MESINF_1974; glutaconyl-CoA/methylmalonyl-CoA decarboxylase subunit delta: MESINF_1973.
  D-Lysine <=> 6-Amino-2-oxohexanoate. D-Lysine + 2-Oxo acid <=> 6-Amino-2-oxohexanoate + D-Amino acid (R02851, EC 2.6.1.21). Catalysed by D-alanine transaminase: MESINF_0551.
  Hydrogen sulfide + O-Acetyl-L-serine <=> Acetate + L-Cysteine. O-Acetyl-L-serine + Hydrogen sulfide <=> L-Cysteine + Acetate (R00897, EC 2.5.1.47). Catalysed by cysteine synthase: MESINF_2053.
  L-Serine <=> 5,10-Methylenetetrahydromethanopterin. L-Serine + 5,6,7,8-Tetrahydromethanopterin <=> 5,10-Methylenetetrahydromethanopterin + Glycine + H2O (R09099, EC 2.1.2.1). Catalysed by glycine hydroxymethyltransferase: glyA.
  2-Phospho-D-glycerate <=> 3-Phospho-D-glycerate (R01518, EC 5.4.2.11, 5.4.2.12). Catalysed by 2,3-bisphosphoglycerate-dependent phosphoglycerate mutase: gpmA (MESINF_0462); 2,3-bisphosphoglycerate-independent phosphoglycerate mutase: MESINF_1423.
  alpha-D-Glucose 6-phosphate <=> beta-D-Fructose 6-phosphate (R02740, EC 5.3.1.9). Catalysed by glucose-6-phosphate isomerase: pgi.
  Coenzyme F420 <=> Reduced coenzyme F420. Coenzyme F420 + Hydrogen <=> Reduced coenzyme F420 (R03025, EC 1.12.98.1). Catalysed by coenzyme F420 hydrogenase subunit beta: MESINF_0685, MESINF_2236.
  L-Aspartate 4-semialdehyde <=> (2S,4S)-4-Hydroxy-2,3,4,5-tetrahydrodipicolinate. L-Aspartate 4-semialdehyde + Pyruvate <=> (2S,4S)-4-Hydroxy-2,3,4,5-tetrahydrodipicolinate + H2O (R10147, EC 4.3.3.7). Catalysed by 4-hydroxy-tetrahydrodipicolinate synthase: dapA (MESINF_0041), dapA (MESINF_0975).
  Xanthine <=> Urate. Xanthine + NAD+ + H2O <=> Urate + NADH + H+ (R02103, EC 1.17.1.4). Catalysed by xanthine dehydrogenase FAD-binding subunit: MESINF_2576.
  Ammonia <=> L-Glutamine. ATP + L-Glutamate + Ammonia <=> ADP + Orthophosphate + L-Glutamine (R00253, EC 6.3.1.2). Catalysed by glutamine synthetase: glnA (MESINF_0620), glnA (MESINF_1385).
  Acrylic acid <=> Acrylamide. Acrylic acid + Ammonia <=> Acrylamide + H2O (R05551, EC 3.5.1.4). Catalysed by amidase: MESINF_0770.
  3'-Phosphoadenylyl sulfate <=> Adenylyl sulfate. 3'-Phosphoadenylyl sulfate + H2O <=> Adenylyl sulfate + Orthophosphate (R00508, EC 3.1.3.7). Catalysed by bifunctional oligoribonuclease and PAP phosphatase NrnA: MESINF_1807.
  Carbamoyl phosphate <=> Ammonia + CO2. ATP + Ammonia + HCO3- <=> ADP + Carbamoyl phosphate + H2O (R00150, EC 2.7.2.2). Catalysed by carbamate kinase: yqeA (MESINF_1845).
  D-Glucose 1-phosphate <=> UDP-glucose. UTP + D-Glucose 1-phosphate <=> Diphosphate + UDP-glucose (R00289, EC 2.7.7.9). Catalysed by UTP---glucose-1-phosphate uridylyltransferase: MESINF_0076.
  O-Phospho-L-serine <=> L-Serine. O-Phospho-L-serine + H2O <=> L-Serine + Orthophosphate (R00582, EC 3.1.3.3). Catalysed by phosphoserine phosphatase: MESINF_0380.
  D-Fructose 1-phosphate <=> Glycerone phosphate. D-Fructose 1-phosphate <=> Glycerone phosphate + D-Glyceraldehyde (R02568, EC 4.1.2.13). Catalysed by fructose-bisphosphate aldolase, class II: kbaY, fba; fructose-bisphosphate aldolase, class I: MESINF_0499; fructose-bisphosphate aldolase / 2-amino-3,7-dideoxy-D-threo-hept-6-ulosonate synthase: MESINF_1405.
  D-Glucose 1-phosphate <=> alpha-D-Glucose. D-Glucose 1-phosphate + H2O <=> alpha-D-Glucose + Orthophosphate (R00947, EC 3.1.3.10). Catalysed by glucose-1-phosphatase: MESINF_2587.
  beta-D-Glucose <=> beta-D-Glucose 6-phosphate. ATP + beta-D-Glucose <=> ADP + beta-D-Glucose 6-phosphate (R01600, EC 2.7.1.2). Catalysed by glucokinase: MESINF_0117, MESINF_0320, MESINF_1150, MESINF_1504.
  alpha-D-Glucose <=> alpha-D-Glucose 6-phosphate. ATP + alpha-D-Glucose <=> ADP + alpha-D-Glucose 6-phosphate (R01786, EC 2.7.1.2). Catalysed by glucokinase: MESINF_0117, MESINF_0320, MESINF_1150, MESINF_1504.
  D-Glucose 1-phosphate <=> alpha-D-Glucose 6-phosphate (R00959, EC 5.4.2.2). Catalysed by phosphoglucomutase: pgcA (MESINF_0367), pgcA (MESINF_1921).
  2,4,6/3,5-Pentahydroxycyclohexanone <=> 3D-3,5/4-Trihydroxycyclohexane-1,2-dione. 2,4,6/3,5-Pentahydroxycyclohexanone <=> 3D-3,5/4-Trihydroxycyclohexane-1,2-dione + H2O (R02782, EC 4.2.1.44). Catalysed by inosose dehydratase: MESINF_0131.
  Benzoyl phosphate <=> Benzoate. Benzoyl phosphate + H2O <=> Benzoate + Orthophosphate (R01421, EC 3.6.1.7). Catalysed by acylphosphatase: yccX (MESINF_1042).
  O-Phospho-L-homoserine <=> L-Threonine. O-Phospho-L-homoserine + H2O <=> L-Threonine + Orthophosphate (R01466, EC 4.2.3.1). Catalysed by threonine synthase: MESINF_0575, MESINF_2771.
  L-Threonine <=> Glycine. L-Threonine <=> Glycine + Acetaldehyde (R00751, EC 4.1.2.48). Catalysed by threonine aldolase: ltaA (MESINF_1210).
  L-Rhamnulose <=> L-Rhamnulose 1-phosphate. ATP + L-Rhamnulose <=> ADP + L-Rhamnulose 1-phosphate (R03014, EC 2.7.1.5). Catalysed by rhamnulokinase: MESINF_0966.
  N-Succinyl-LL-2,6-diaminoheptanedioate <=> LL-2,6-Diaminoheptanedioate. N-Succinyl-LL-2,6-diaminoheptanedioate + H2O <=> Succinate + LL-2,6-Diaminoheptanedioate (R02734, EC 3.5.1.18). Catalysed by succinyl-diaminopimelate desuccinylase: MESINF_1539, ytjP (MESINF_1631), MESINF_2497.
  LL-2,6-Diaminoheptanedioate <=> meso-2,6-Diaminoheptanedioate (R02735, EC 5.1.1.7). Catalysed by diaminopimelate epimerase: MESINF_0040.
  meso-2,6-Diaminoheptanedioate <=> L-Lysine. meso-2,6-Diaminoheptanedioate <=> L-Lysine + CO2 (R00451, EC 4.1.1.20). Catalysed by diaminopimelate decarboxylase: lysA (MESINF_0046).
  L-Fucose <=> L-Fuculose (R03163, EC 5.3.1.25, 5.3.1.3). Catalysed by L-fucose/D-arabinose isomerase: MESINF_0969.
  L-Fuculose <=> L-Fuculose 1-phosphate. ATP + L-Fuculose <=> ADP + L-Fuculose 1-phosphate (R03241, EC 2.7.1.51). Catalysed by L-fuculokinase: MESINF_0857.
  L-Fuculose 1-phosphate <=> (S)-Lactaldehyde + Glycerone phosphate. L-Fuculose 1-phosphate <=> Glycerone phosphate + (S)-Lactaldehyde (R02262, EC 4.1.2.17). Catalysed by L-fuculose-phosphate aldolase: MESINF_1103, MESINF_1295, MESINF_1323.
  D-Allose 6-phosphate <=> D-Allulose 6-phosphate (R09030, EC 5.3.1.6). Catalysed by ribose 5-phosphate isomerase B: rpiB.
  2,3,4,5-Tetrahydrodipicolinate <=> (2S,4S)-4-Hydroxy-2,3,4,5-tetrahydrodipicolinate. 2,3,4,5-Tetrahydrodipicolinate + NAD+ + H2O <=> (2S,4S)-4-Hydroxy-2,3,4,5-tetrahydrodipicolinate + NADH + H+ (R04198, EC 1.17.1.8). Catalysed by 4-hydroxy-tetrahydrodipicolinate reductase: dapB (MESINF_0042).
  2,3,4,5-Tetrahydrodipicolinate <=> (2S,4S)-4-Hydroxy-2,3,4,5-tetrahydrodipicolinate. 2,3,4,5-Tetrahydrodipicolinate + NADP+ + H2O <=> (2S,4S)-4-Hydroxy-2,3,4,5-tetrahydrodipicolinate + NADPH + H+ (R04199, EC 1.17.1.8). Catalysed by 4-hydroxy-tetrahydrodipicolinate reductase: dapB.
  N-Succinyl-LL-2,6-diaminoheptanedioate <=> N-Succinyl-2-L-amino-6-oxoheptanedioate. N-Succinyl-LL-2,6-diaminoheptanedioate + 2-Oxoglutarate <=> N-Succinyl-2-L-amino-6-oxoheptanedioate + L-Glutamate (R04475, EC 2.6.1.17). Catalysed by acetylornithine/N-succinyldiaminopimelate aminotransferase: argD (MESINF_0045).
  2-Phenylacetamide <=> Phenylacetic acid. 2-Phenylacetamide + H2O <=> Phenylacetic acid + Ammonia (R02540, EC 3.5.1.4). Catalysed by amidase: MESINF_0770.
  3-Hydroxy-5-oxohexanoate <=> 3-Hydroxy-5-oxohexanoyl-CoA. 3-Hydroxy-5-oxohexanoate + Acetyl-CoA <=> 3-Hydroxy-5-oxohexanoyl-CoA + Acetate (R07832, EC 2.8.3.8). Catalysed by acetate CoA/acetoacetate CoA-transferase alpha subunit: atoD (MESINF_1592); acetate CoA/acetoacetate CoA-transferase beta subunit: atoA (MESINF_1593).
  Benzamide <=> Benzoate. Benzamide + H2O <=> Benzoate + Ammonia (R05590, EC 3.5.1.4). Catalysed by amidase: MESINF_0770.

This pathway is Microbial metabolism in diverse environments - Mesotoga infera.
KEGG pathway minf01120
Class: Pathway map

## Modules complete in this genome
  Pentose phosphate pathway, non-oxidative phase, fructose-6P => ribose-5P (M00007)
  Phosphate acetyltransferase-acetate kinase pathway, acetyl-CoA => acetate (M00579)
